A KEGG organism pathway
Organism: Halobacterium noricense (Prokaryotes > Archaea > Methanobacteriota > Halobacterium) (part 1 of 5)
The steps and any description are KEGG's general ones. This genome's genes are matched to them by orthology.

Reaction sequence 1 (genes listed for only part of it):
(1) Acetyl-CoA + Oxaloacetate <=> Citrate. Citrate + CoA <=> Acetyl-CoA + H2O + Oxaloacetate (R00351, EC 2.3.3.1). Catalysed by citrate synthase: LT974_13785.
(2) Citrate <=> Isocitrate. Citrate <=> cis-Aconitate + H2O (R01325, EC 4.2.1.3). Catalysed by aconitate hydratase: LT974_14800. Then: Isocitrate <=> cis-Aconitate + H2O (R01900, EC 4.2.1.3). Catalysed by aconitate hydratase: LT974_14800. Alternatively: Citrate <=> Isocitrate (R01324, EC 4.2.1.3). Catalysed by aconitate hydratase: LT974_14800.
(3) Isocitrate <=> 2-Oxoglutarate. Isocitrate + NADP+ <=> Oxalosuccinate + NADPH + H+ (R01899, EC 1.1.1.42). Catalysed by isocitrate dehydrogenase: icd (LT974_08445), icd (LT974_12830). Then: Oxalosuccinate <=> 2-Oxoglutarate + CO2 (R00268, EC 1.1.1.42). Catalysed by isocitrate dehydrogenase: icd. Alternatively: Isocitrate + NADP+ <=> 2-Oxoglutarate + CO2 + NADPH + H+ (R00267, EC 1.1.1.42). Catalysed by isocitrate dehydrogenase: icd.
(4) 2-Oxoglutarate + Enzyme N6-(lipoyl)lysine => [Dihydrolipoyllysine-residue succinyltransferase] S-succinyldihydrolipoyllysine. Reaction R00621 then R03316 or R01700. No gene is listed for this step.
(5) [Dihydrolipoyllysine-residue succinyltransferase] S-succinyldihydrolipoyllysine => Succinyl-CoA + Enzyme N6-(dihydrolipoyl)lysine. Reaction R02570. No gene is listed for this step.
(6) Enzyme N6-(dihydrolipoyl)lysine <=> Enzyme N6-(lipoyl)lysine. Enzyme N6-(dihydrolipoyl)lysine + NAD+ <=> Enzyme N6-(lipoyl)lysine + NADH + H+ (R07618, EC 1.8.1.4). Catalysed by dihydrolipoyl dehydrogenase: lpdA (LT974_08585), lpdA (LT974_15265).
* Alternative to steps 4-5: 2-Oxoglutarate <=> Succinyl-CoA. 2 Reduced ferredoxin + Succinyl-CoA + CO2 + 2 H+ <=> 2 Oxidized ferredoxin + 2-Oxoglutarate + CoA (R01197, EC 1.2.7.11, 1.2.7.3). Catalysed by 2-oxoglutarate/2-oxoacid ferredoxin oxidoreductase subunit alpha: LT974_03040; 2-oxoglutarate/2-oxoacid ferredoxin oxidoreductase subunit beta: LT974_03035.
(7) Succinyl-CoA <=> Succinate. ATP + Succinate + CoA <=> ADP + Orthophosphate + Succinyl-CoA (R00405, EC 6.2.1.5). Catalysed by succinyl-CoA synthetase alpha subunit: sucD (LT974_11190); succinyl-CoA synthetase beta subunit: sucC (LT974_11185). Alternatively: Succinyl-CoA + Acetate <=> Acetyl-CoA + Succinate (R10343, EC 2.8.3.18). Catalysed by succinyl-CoA:acetate CoA-transferase: LT974_08870.
(8) Succinate <=> Fumarate. Quinone + Succinate <=> Hydroquinone + Fumarate (R02164, EC 1.3.5.1). Catalysed by succinate dehydrogenase flavoprotein subunit: LT974_09130; succinate dehydrogenase iron-sulfur subunit: LT974_09125; succinate dehydrogenase cytochrome b subunit: sdhC (LT974_09115); succinate dehydrogenase membrane anchor subunit: LT974_09120.
(9) Fumarate <=> (S)-Malate. (S)-Malate <=> Fumarate + H2O (R01082, EC 4.2.1.2). Catalysed by fumarate hydratase, class II: LT974_07485.
(10) (S)-Malate <=> Oxaloacetate. (S)-Malate + NAD+ <=> Oxaloacetate + NADH + H+ (R00342, EC 1.1.1.37). Catalysed by malate dehydrogenase: LT974_15405.

Reaction sequence 2:
(1) Pyruvate <=> (S)-2-Acetolactate. (S)-2-Acetolactate + CO2 <=> 2 Pyruvate (R00226, EC 2.2.1.6). Catalysed by acetolactate synthase I/II/III large subunit: LT974_07830, ilvB (LT974_12385); acetolactate synthase I/III small subunit: ilvN (LT974_12390).
(2) (S)-2-Acetolactate <=> 3-Hydroxy-3-methyl-2-oxobutanoic acid (R05071, EC 1.1.1.86). Catalysed by ketol-acid reductoisomerase: ilvC (LT974_12395).
(3) 3-Hydroxy-3-methyl-2-oxobutanoic acid => (R)-2,3-Dihydroxy-3-methylbutanoate. (R)-2,3-Dihydroxy-3-methylbutanoate + NADP+ <=> 3-Hydroxy-3-methyl-2-oxobutanoic acid + NADPH + H+ (R04440, EC 1.1.1.86). Catalysed by ketol-acid reductoisomerase: ilvC.
* Alternative to steps 2-3: (S)-2-Acetolactate => (R)-2,3-Dihydroxy-3-methylbutanoate. (R)-2,3-Dihydroxy-3-methylbutanoate + NADP+ <=> (S)-2-Acetolactate + NADPH + H+ (R04439, EC 1.1.1.86). Catalysed by ketol-acid reductoisomerase: ilvC.
(4) (R)-2,3-Dihydroxy-3-methylbutanoate <=> 3-Methyl-2-oxobutanoic acid. (R)-2,3-Dihydroxy-3-methylbutanoate <=> 3-Methyl-2-oxobutanoic acid + H2O (R04441, EC 4.2.1.9). Catalysed by dihydroxy-acid dehydratase: ilvD (LT974_12075).
(5) 3-Methyl-2-oxobutanoic acid <=> L-Valine. L-Valine + 2-Oxoglutarate <=> 3-Methyl-2-oxobutanoic acid + L-Glutamate (R01214, EC 2.6.1.42). Catalysed by branched-chain amino acid aminotransferase: LT974_02650, LT974_13865.
(6) New starting compound: 2-Oxobutanoate <=> (S)-2-Aceto-2-hydroxybutanoate. Pyruvate + 2-Oxobutanoate <=> (S)-2-Aceto-2-hydroxybutanoate + CO2 (R08648, EC 2.2.1.6). Catalysed by acetolactate synthase I/II/III large subunit: LT974_07830, ilvB; acetolactate synthase I/III small subunit: ilvN.
(7) (S)-2-Aceto-2-hydroxybutanoate <=> (R)-3-Hydroxy-3-methyl-2-oxopentanoate (R05069, EC 1.1.1.86). Catalysed by ketol-acid reductoisomerase: ilvC.
(8) (R)-3-Hydroxy-3-methyl-2-oxopentanoate => (R)-2,3-Dihydroxy-3-methylpentanoate. (R)-2,3-Dihydroxy-3-methylpentanoate + NADP+ <=> (R)-3-Hydroxy-3-methyl-2-oxopentanoate + NADPH + H+ (R05068, EC 1.1.1.86). Catalysed by ketol-acid reductoisomerase: ilvC.
(9) (R)-2,3-Dihydroxy-3-methylpentanoate <=> (S)-3-Methyl-2-oxopentanoic acid. (R)-2,3-Dihydroxy-3-methylpentanoate <=> (S)-3-Methyl-2-oxopentanoic acid + H2O (R05070, EC 4.2.1.9). Catalysed by dihydroxy-acid dehydratase: ilvD.
(10) (S)-3-Methyl-2-oxopentanoic acid <=> L-Isoleucine. L-Isoleucine + 2-Oxoglutarate <=> (S)-3-Methyl-2-oxopentanoic acid + L-Glutamate (R02199, EC 2.6.1.42). Catalysed by branched-chain amino acid aminotransferase: LT974_02650, LT974_13865.

Reaction sequence 3:
(1) 5-Phospho-alpha-D-ribose 1-diphosphate + L-Glutamine <=> 5-Phosphoribosylamine. 5-Phosphoribosylamine + Diphosphate + L-Glutamate <=> L-Glutamine + 5-Phospho-alpha-D-ribose 1-diphosphate + H2O (R01072, EC 2.4.2.14). Catalysed by amidophosphoribosyltransferase: purF (LT974_10795).
(2) 5-Phosphoribosylamine <=> 5'-Phosphoribosylglycinamide. ATP + 5-Phosphoribosylamine + Glycine <=> ADP + Orthophosphate + 5'-Phosphoribosylglycinamide (R04144, EC 6.3.4.13). Catalysed by phosphoribosylamine---glycine ligase: purD (LT974_09145).
(3) 5'-Phosphoribosylglycinamide <=> 5'-Phosphoribosyl-N-formylglycinamide. 10-Formyltetrahydrofolate + 5'-Phosphoribosylglycinamide <=> Tetrahydrofolate + 5'-Phosphoribosyl-N-formylglycinamide (R04325, EC 2.1.2.2). Catalysed by phosphoribosylglycinamide/phosphoribosylaminoimidazolecarboxamide formyltransferase: purH (LT974_02840).
(4) 5'-Phosphoribosyl-N-formylglycinamide <=> 2-(Formamido)-N1-(5'-phosphoribosyl)acetamidine. ATP + 5'-Phosphoribosyl-N-formylglycinamide + L-Glutamine + H2O <=> ADP + Orthophosphate + 2-(Formamido)-N1-(5'-phosphoribosyl)acetamidine + L-Glutamate (R04463, EC 6.3.5.3). Catalysed by phosphoribosylformylglycinamidine synthase subunit PurS: purS (LT974_13155); phosphoribosylformylglycinamidine synthase subunit PurQ / glutaminase: purQ (LT974_13150); phosphoribosylformylglycinamidine synthase subunit PurL: purL (LT974_05125).
(5) 2-(Formamido)-N1-(5'-phosphoribosyl)acetamidine <=> Aminoimidazole ribotide. ATP + 2-(Formamido)-N1-(5'-phosphoribosyl)acetamidine <=> ADP + Orthophosphate + Aminoimidazole ribotide (R04208, EC 6.3.3.1). Catalysed by phosphoribosylformylglycinamidine cyclo-ligase: purM (LT974_05060).
(6) Aminoimidazole ribotide <=> 5-Carboxyamino-1-(5-phospho-D-ribosyl)imidazole. ATP + Aminoimidazole ribotide + HCO3- <=> ADP + Orthophosphate + 5-Carboxyamino-1-(5-phospho-D-ribosyl)imidazole (R07404, EC 6.3.4.18). Catalysed by 5-(carboxyamino)imidazole ribonucleotide synthase: LT974_03320.
(7) 5-Carboxyamino-1-(5-phospho-D-ribosyl)imidazole <=> 1-(5-Phospho-D-ribosyl)-5-amino-4-imidazolecarboxylate (R07405, EC 5.4.99.18). Catalysed by 5-(carboxyamino)imidazole ribonucleotide mutase: purE (LT974_03315).
(8) 1-(5-Phospho-D-ribosyl)-5-amino-4-imidazolecarboxylate <=> 1-(5'-Phosphoribosyl)-5-amino-4-(N-succinocarboxamide)-imidazole. ATP + 1-(5-Phospho-D-ribosyl)-5-amino-4-imidazolecarboxylate + L-Aspartate <=> ADP + Orthophosphate + 1-(5'-Phosphoribosyl)-5-amino-4-(N-succinocarboxamide)-imidazole (R04591, EC 6.3.2.6). Catalysed by phosphoribosylaminoimidazole-succinocarboxamide synthase: LT974_13125.
(9) 1-(5'-Phosphoribosyl)-5-amino-4-(N-succinocarboxamide)-imidazole <=> 1-(5'-Phosphoribosyl)-5-amino-4-imidazolecarboxamide. 1-(5'-Phosphoribosyl)-5-amino-4-(N-succinocarboxamide)-imidazole <=> Fumarate + 1-(5'-Phosphoribosyl)-5-amino-4-imidazolecarboxamide (R04559, EC 4.3.2.2). Catalysed by adenylosuccinate lyase: purB (LT974_02835).
(10) 1-(5'-Phosphoribosyl)-5-amino-4-imidazolecarboxamide <=> 1-(5'-Phosphoribosyl)-5-formamido-4-imidazolecarboxamide. 10-Formyltetrahydrofolate + 1-(5'-Phosphoribosyl)-5-amino-4-imidazolecarboxamide <=> Tetrahydrofolate + 1-(5'-Phosphoribosyl)-5-formamido-4-imidazolecarboxamide (R04560, EC 2.1.2.3). Catalysed by phosphoribosylglycinamide/phosphoribosylaminoimidazolecarboxamide formyltransferase: purH.
(11) 1-(5'-Phosphoribosyl)-5-formamido-4-imidazolecarboxamide <=> IMP. IMP + H2O <=> 1-(5'-Phosphoribosyl)-5-formamido-4-imidazolecarboxamide (R01127, EC 3.5.4.10). Catalysed by IMP cyclohydrolase: LT974_14670.

Reaction sequence 4:
(1) Oxaloacetate <=> Phosphoenolpyruvate. ATP + Oxaloacetate <=> ADP + Phosphoenolpyruvate + CO2 (R00341, EC 4.1.1.49). Catalysed by phosphoenolpyruvate carboxykinase (ATP): LT974_07920.
(2) Phosphoenolpyruvate <=> 2-Phospho-D-glycerate. 2-Phospho-D-glycerate <=> Phosphoenolpyruvate + H2O (R00658, EC 4.2.1.11). Catalysed by enolase 1/2/3: eno (LT974_10960).
(3) 2-Phospho-D-glycerate <=> 3-Phospho-D-glycerate (R01518, EC 5.4.2.12). Catalysed by 2,3-bisphosphoglycerate-independent phosphoglycerate mutase: gpmI (LT974_12895).
(4) 3-Phospho-D-glycerate <=> 3-Phospho-D-glyceroyl phosphate. ATP + 3-Phospho-D-glycerate <=> ADP + 3-Phospho-D-glyceroyl phosphate (R01512, EC 2.7.2.3). Catalysed by phosphoglycerate kinase: pgk (LT974_09465).
(5) 3-Phospho-D-glyceroyl phosphate <=> D-Glyceraldehyde 3-phosphate. D-Glyceraldehyde 3-phosphate + Orthophosphate + NAD+ <=> 3-Phospho-D-glyceroyl phosphate + NADH + H+ (R01061, EC 1.2.1.59). Catalysed by glyceraldehyde-3-phosphate dehydrogenase (NAD(P)+) (phosphorylating): LT974_01205. Alternatively: D-Glyceraldehyde 3-phosphate + Orthophosphate + NADP+ <=> 3-Phospho-D-glyceroyl phosphate + NADPH + H+ (R01063, EC 1.2.1.59). Catalysed by glyceraldehyde-3-phosphate dehydrogenase (NAD(P)+) (phosphorylating): LT974_01205.
(6) D-Glyceraldehyde 3-phosphate <=> Glycerone phosphate (R01015, EC 5.3.1.1). Catalysed by triosephosphate isomerase (TIM): tpiA (LT974_06035).
(7) Glycerone phosphate + D-Glyceraldehyde 3-phosphate <=> D-Fructose 1,6-bisphosphate. D-Fructose 1,6-bisphosphate <=> Glycerone phosphate + D-Glyceraldehyde 3-phosphate (R01068, EC 4.1.2.13). Catalysed by fructose-bisphosphate aldolase, class I: LT974_04785, LT974_09805; fructose-bisphosphate aldolase / 2-amino-3,7-dideoxy-D-threo-hept-6-ulosonate synthase: LT974_02305.
(8) D-Fructose 1,6-bisphosphate <=> D-Fructose 6-phosphate. D-Fructose 1,6-bisphosphate + H2O <=> D-Fructose 6-phosphate + Orthophosphate (R00762, EC 3.1.3.11). Catalysed by fructose-1,6-bisphosphatase I: LT974_04780.

Reaction sequence 5:
(1) 3-Methyl-2-oxobutanoic acid <=> 2-Dehydropantoate. 5,10-Methylenetetrahydrofolate + 3-Methyl-2-oxobutanoic acid + H2O <=> Tetrahydrofolate + 2-Dehydropantoate (R01226, EC 2.1.2.11). Catalysed by 3-methyl-2-oxobutanoate hydroxymethyltransferase: panB (LT974_10725).
(2) 2-Dehydropantoate <=> (R)-Pantoate. (R)-Pantoate + NADP+ <=> 2-Dehydropantoate + NADPH + H+ (R02472, EC 1.1.1.169). Catalysed by 2-dehydropantoate 2-reductase: LT974_04525.
(3) (R)-Pantoate <=> (R)-4-Phosphopantoate. ATP + (R)-Pantoate <=> ADP + (R)-4-Phosphopantoate (R09378, EC 2.7.1.169). Catalysed by pantoate kinase: LT974_02055.
(4) (R)-4-Phosphopantoate <=> D-4'-Phosphopantothenate. ATP + (R)-4-Phosphopantoate + beta-Alanine <=> AMP + Diphosphate + D-4'-Phosphopantothenate (R09379, EC 6.3.2.36). Catalysed by 4-phosphopantoate---beta-alanine ligase: LT974_02050.
(5) D-4'-Phosphopantothenate <=> (R)-4'-Phosphopantothenoyl-L-cysteine. CTP + D-4'-Phosphopantothenate + L-Cysteine <=> CMP + Diphosphate + (R)-4'-Phosphopantothenoyl-L-cysteine (R04231, EC 6.3.2.5). Catalysed by phosphopantothenoylcysteine decarboxylase / phosphopantothenate---cysteine ligase: coaBC (LT974_03715).
(6) (R)-4'-Phosphopantothenoyl-L-cysteine <=> Pantetheine 4'-phosphate. (R)-4'-Phosphopantothenoyl-L-cysteine <=> Pantetheine 4'-phosphate + CO2 (R03269, EC 4.1.1.36). Catalysed by phosphopantothenoylcysteine decarboxylase / phosphopantothenate---cysteine ligase: coaBC.
(7) Pantetheine 4'-phosphate <=> Dephospho-CoA. ATP + Pantetheine 4'-phosphate <=> Diphosphate + Dephospho-CoA (R03035, EC 2.7.7.3). Catalysed by pantetheine-phosphate adenylyltransferase: LT974_09275.
(8) Dephospho-CoA <=> CoA. GTP + Dephospho-CoA <=> GDP + CoA (R12608, EC 2.7.1.237). Catalysed by GTP-dependent dephospho-CoA kinase: LT974_13540.

Reaction sequence 6:
(1) Acetyl-CoA + Oxaloacetate <=> Citrate. Reaction R00351 (LT974_13785), as in step 1 of reaction sequence 1.
(2) Citrate <=> cis-Aconitate. Reaction R01325 (LT974_14800), as in step 2 of reaction sequence 1.
(3) cis-Aconitate <=> Isocitrate. Reaction R01900 (LT974_14800), as in step 2 of reaction sequence 1.
(4) Isocitrate <=> Glyoxylate. Isocitrate <=> Succinate + Glyoxylate (R00479, EC 4.1.3.1). Catalysed by isocitrate/methylisocitrate lyase: aceA (LT974_13705).
(5) Acetyl-CoA + Glyoxylate <=> (S)-Malate. L-Malyl-CoA <=> Acetyl-CoA + Glyoxylate (R00473, EC 4.1.3.24). Catalysed by bifunctional (S)-malyl-CoA lyase/thioesterase: LT974_13710. Then: L-Malyl-CoA + H2O <=> (S)-Malate + CoA (R10612, EC 3.1.2.30). Catalysed by bifunctional (S)-malyl-CoA lyase/thioesterase: LT974_13710.
(6) (S)-Malate <=> Oxaloacetate. Reaction R00342 (LT974_15405), as in step 10 of reaction sequence 1.

Reaction sequence 7 (genes listed for only part of it):
(1) Acetyl-CoA <=> Acetoacetyl-CoA. 2 Acetyl-CoA <=> CoA + Acetoacetyl-CoA (R00238, EC 2.3.1.16, 2.3.1.9). Catalysed by acetyl-CoA C-acetyltransferase: LT974_03140, LT974_05405, LT974_08780; acetyl-CoA acyltransferase: LT974_13590.
(2) Acetoacetyl-CoA + Acetyl-CoA <=> (S)-3-Hydroxy-3-methylglutaryl-CoA. (S)-3-Hydroxy-3-methylglutaryl-CoA + CoA <=> Acetyl-CoA + H2O + Acetoacetyl-CoA (R01978, EC 2.3.3.10). Catalysed by hydroxymethylglutaryl-CoA synthase: LT974_11455.
(3) (S)-3-Hydroxy-3-methylglutaryl-CoA <=> (R)-Mevalonate. (R)-Mevalonate + CoA + 2 NADP+ <=> (S)-3-Hydroxy-3-methylglutaryl-CoA + 2 NADPH + 2 H+ (R02082, EC 1.1.1.34). Catalysed by hydroxymethylglutaryl-CoA reductase (NADPH): hmgA (LT974_12855).
(4) (R)-Mevalonate <=> (R)-5-Phosphomevalonate. ATP + (R)-Mevalonate <=> ADP + (R)-5-Phosphomevalonate (R02245, EC 2.7.1.36). Catalysed by mevalonate kinase: mvk (LT974_10945).
(5) (R)-5-Phosphomevalonate <=> trans-Anhydromevalonate 5-phosphate. Reaction R12894. No gene is listed for this step.
(6) trans-Anhydromevalonate 5-phosphate <=> Isopentenyl phosphate. Reaction R12895. No gene is listed for this step.
* Alternative to steps 5-6: (R)-5-Phosphomevalonate <=> Isopentenyl phosphate. (R)-5-Phosphomevalonate + ATP <=> Isopentenyl phosphate + ADP + Orthophosphate + CO2 (R10561, EC 4.1.1.99). Catalysed by phosphomevalonate decarboxylase: mvaD (LT974_03595).
(7) From the product of step 3: (R)-Mevalonate <=> (R)-Mevalonate 3-phosphate. Reaction R10779. No gene is listed for this step.
(8) (R)-Mevalonate 3-phosphate <=> (R)-Mevalonate 3,5-bisphosphate. Reaction R10780. No gene is listed for this step.
(9) (R)-Mevalonate 3,5-bisphosphate <=> Isopentenyl phosphate. Reaction R10781. No gene is listed for this step.
(10) Isopentenyl phosphate <=> Isopentenyl diphosphate. ATP + Isopentenyl phosphate <=> ADP + Isopentenyl diphosphate (R10093, EC 2.7.4.26). Catalysed by isopentenyl phosphate kinase: LT974_10940.
(11) Isopentenyl diphosphate <=> Dimethylallyl diphosphate (R01123, EC 5.3.3.2). Catalysed by isopentenyl-diphosphate Delta-isomerase: idi (LT974_12560).

Reaction sequence 8:
(1) Chorismate <=> Anthranilate. Chorismate + Ammonia <=> Anthranilate + Pyruvate + H2O (R00985, EC 4.1.3.27). Catalysed by anthranilate synthase component I: pabB (LT974_02640), trpE (LT974_11605); anthranilate synthase component II: LT974_02645, LT974_11600. Alternatively: Chorismate + L-Glutamine <=> Anthranilate + Pyruvate + L-Glutamate (R00986, EC 4.1.3.27). Catalysed by anthranilate synthase component I: pabB, trpE; anthranilate synthase component II: LT974_02645, LT974_11600.
(2) Anthranilate <=> N-(5-Phospho-D-ribosyl)anthranilate. N-(5-Phospho-D-ribosyl)anthranilate + Diphosphate <=> Anthranilate + 5-Phospho-alpha-D-ribose 1-diphosphate (R01073, EC 2.4.2.18). Catalysed by anthranilate phosphoribosyltransferase: trpD (LT974_11615), LT974_13010.
(3) N-(5-Phospho-D-ribosyl)anthranilate <=> 1-(2-Carboxyphenylamino)-1-deoxy-D-ribulose 5-phosphate (R03509, EC 5.3.1.24). Catalysed by phosphoribosylanthranilate isomerase: LT974_11610.
(4) 1-(2-Carboxyphenylamino)-1-deoxy-D-ribulose 5-phosphate <=> Indoleglycerol phosphate. 1-(2-Carboxyphenylamino)-1-deoxy-D-ribulose 5-phosphate <=> Indoleglycerol phosphate + CO2 + H2O (R03508, EC 4.1.1.48). Catalysed by indole-3-glycerol phosphate synthase: LT974_02290.
(5) Indoleglycerol phosphate <=> L-Tryptophan. L-Serine + Indoleglycerol phosphate <=> L-Tryptophan + D-Glyceraldehyde 3-phosphate + H2O (R02722, EC 4.2.1.20). Catalysed by tryptophan synthase alpha chain: trpA (LT974_02300); tryptophan synthase beta chain: trpB (LT974_02295).

Reaction sequence 9:
(1) L-Glutamine <=> Carbamoyl phosphate. 2 ATP + L-Glutamine + HCO3- + H2O <=> 2 ADP + Orthophosphate + L-Glutamate + Carbamoyl phosphate (R00575, EC 6.3.5.5). Catalysed by carbamoyl-phosphate synthase large subunit: carB (LT974_12520); carbamoyl-phosphate synthase small subunit: carA (LT974_12550).
(2) Carbamoyl phosphate <=> N-Carbamoyl-L-aspartate. Carbamoyl phosphate + L-Aspartate <=> Orthophosphate + N-Carbamoyl-L-aspartate (R01397, EC 2.1.3.2). Catalysed by aspartate carbamoyltransferase catalytic subunit: pyrB (LT974_09950); aspartate carbamoyltransferase regulatory subunit: pyrI (LT974_09945).
(3) N-Carbamoyl-L-aspartate <=> (S)-Dihydroorotate. (S)-Dihydroorotate + H2O <=> N-Carbamoyl-L-aspartate (R01993, EC 3.5.2.3). Catalysed by dihydroorotase: LT974_14975.
(4) (S)-Dihydroorotate <=> Orotate. (S)-Dihydroorotate + Quinone <=> Orotate + Hydroquinone (R01868, EC 1.3.5.2). Catalysed by dihydroorotate dehydrogenase: LT974_15205.
(5) Orotate + 5-Phospho-alpha-D-ribose 1-diphosphate <=> Orotidine 5'-phosphate. Orotidine 5'-phosphate + Diphosphate <=> Orotate + 5-Phospho-alpha-D-ribose 1-diphosphate (R01870, EC 2.4.2.10). Catalysed by orotate phosphoribosyltransferase: pyrE (LT974_13845).
(6) Orotidine 5'-phosphate <=> UMP. Orotidine 5'-phosphate <=> UMP + CO2 (R00965, EC 4.1.1.23). Catalysed by orotidine-5'-phosphate decarboxylase: pyrF (LT974_11750).

Reaction sequence 10:
(1) L-Aspartate <=> 4-Phospho-L-aspartate. ATP + L-Aspartate <=> ADP + 4-Phospho-L-aspartate (R00480, EC 2.7.2.4). Catalysed by aspartate kinase: LT974_14680.
(2) 4-Phospho-L-aspartate <=> L-Aspartate 4-semialdehyde. L-Aspartate 4-semialdehyde + Orthophosphate + NADP+ <=> 4-Phospho-L-aspartate + NADPH + H+ (R02291, EC 1.2.1.11). Catalysed by aspartate-semialdehyde dehydrogenase: asd (LT974_10690).
(3) L-Aspartate 4-semialdehyde <=> L-Homoserine. L-Homoserine + NAD+ <=> L-Aspartate 4-semialdehyde + NADH + H+ (R01773, EC 1.1.1.3). Catalysed by homoserine dehydrogenase: LT974_01000. Alternatively: L-Homoserine + NADP+ <=> L-Aspartate 4-semialdehyde + NADPH + H+ (R01775, EC 1.1.1.3). Catalysed by homoserine dehydrogenase: LT974_01000.
(4) L-Homoserine <=> O-Phospho-L-homoserine. ATP + L-Homoserine <=> ADP + O-Phospho-L-homoserine (R01771, EC 2.7.1.39). Catalysed by homoserine kinase: LT974_12435.
(5) O-Phospho-L-homoserine <=> L-Threonine. O-Phospho-L-homoserine + H2O <=> L-Threonine + Orthophosphate (R01466, EC 4.2.3.1). Catalysed by threonine synthase: thrC (LT974_00115), LT974_03835, LT974_13810.

Reaction sequence 11:
(1) 5-Amino-6-(1-D-ribitylamino)uracil <=> 5-Amino-5-(4-hydroxybenzyl)-6-(D-ribitylimino)-5,6-dihydrouracil. 5-Amino-6-(1-D-ribitylamino)uracil + L-Tyrosine + S-Adenosyl-L-methionine <=> 5-Amino-5-(4-hydroxybenzyl)-6-(D-ribitylimino)-5,6-dihydrouracil + Iminoglycine + L-Methionine + 5'-Deoxyadenosine (R12161, EC 2.5.1.147). Catalysed by 5-amino-6-(D-ribitylamino)uracil---L-tyrosine 4-hydroxyphenyl transferase: cofH (LT974_13120).
(2) 5-Amino-5-(4-hydroxybenzyl)-6-(D-ribitylimino)-5,6-dihydrouracil <=> 7,8-Didemethyl-8-hydroxy-5-deazariboflavin. 5-Amino-5-(4-hydroxybenzyl)-6-(D-ribitylimino)-5,6-dihydrouracil + S-Adenosyl-L-methionine <=> 7,8-Didemethyl-8-hydroxy-5-deazariboflavin + Ammonia + L-Methionine + 5'-Deoxyadenosine (R12162, EC 4.3.1.32). Catalysed by 7,8-didemethyl-8-hydroxy-5-deazariboflavin synthase: cofG (LT974_13105).
(3) New starting compound: (2S)-2-Phospholactate <=> (2S)-Lactyl-2-diphospho-5'-guanosine. (2S)-2-Phospholactate + GTP <=> (2S)-Lactyl-2-diphospho-5'-guanosine + Diphosphate (R09397, EC 2.7.7.68). Catalysed by 2-phospho-L-lactate/phosphoenolpyruvate guanylyltransferase: cofC (LT974_13095).
(4) (2S)-Lactyl-2-diphospho-5'-guanosine + 7,8-Didemethyl-8-hydroxy-5-deazariboflavin <=> Coenzyme F420-0. 7,8-Didemethyl-8-hydroxy-5-deazariboflavin + (2S)-Lactyl-2-diphospho-5'-guanosine <=> Coenzyme F420-0 + GMP (R09398, EC 2.7.8.28). Catalysed by LPPG:FO 2-phospho-L-lactate transferase: cofD (LT974_11120).
(5) Coenzyme F420-0 <=> Coenzyme F420-1. Coenzyme F420-0 + GTP + L-Glutamate <=> Coenzyme F420-1 + GDP + Orthophosphate (R09399, EC 6.3.2.31). Catalysed by coenzyme F420-0:L-glutamate ligase / coenzyme F420-1:gamma-L-glutamate ligase: LT974_14740.
(6) Coenzyme F420-1 <=> Coenzyme F420. Coenzyme F420-1 + GTP + L-Glutamate <=> Coenzyme F420 + GDP + Orthophosphate (R09400, EC 6.3.2.34). Catalysed by coenzyme F420-0:L-glutamate ligase / coenzyme F420-1:gamma-L-glutamate ligase: LT974_14740.

Reaction sequence 12 (genes listed for only part of it):
(1) Uridine <=> alpha-D-Ribose 1-phosphate. Uridine + Orthophosphate <=> Uracil + alpha-D-Ribose 1-phosphate (R01876, EC 2.4.2.3). Catalysed by uridine phosphorylase: LT974_04970.
(2) New starting compound: Guanosine <=> alpha-D-Ribose 1-phosphate. Guanosine + Orthophosphate <=> Guanine + alpha-D-Ribose 1-phosphate (R02147, EC 2.4.2.15). Catalysed by guanosine phosphorylase: LT974_12725.
(3) alpha-D-Ribose 1-phosphate <=> D-Ribose 1,5-bisphosphate. alpha-D-Ribose 1-phosphate + ATP <=> D-Ribose 1,5-bisphosphate + ADP (R13089, EC 2.7.1.239). Catalysed by alpha-D-ribose-1-phosphate 5-kinase (ATP): LT974_12735.
(4) New starting compound: AMP <=> D-Ribose 1,5-bisphosphate. Reaction R10836. No gene is listed for this step.
(5) New starting compound: CMP <=> D-Ribose 1,5-bisphosphate. Reaction R10837. No gene is listed for this step.
(6) New starting compound: UMP <=> D-Ribose 1,5-bisphosphate. Reaction R10838. No gene is listed for this step.
(7) D-Ribose 1,5-bisphosphate <=> D-Ribulose 1,5-bisphosphate (R10555, EC 5.3.1.29). Catalysed by ribose 1,5-bisphosphate isomerase: LT974_12750.
(8) D-Ribulose 1,5-bisphosphate <=> 3-Phospho-D-glycerate. Reaction R03140. No gene is listed for this step.
(9) From the product of step 7: D-Ribulose 1,5-bisphosphate <=> D-Ribulose 1-phosphate. D-Ribulose 1,5-bisphosphate + H2O <=> D-Ribulose 1-phosphate + Orthophosphate (R13090, EC 3.1.3.109). Catalysed by ribulose-1,5-bisphosphate 5-phosphatase: LT974_09050.
(10) D-Ribulose 1-phosphate <=> Glycerone phosphate. D-Ribulose 1-phosphate <=> Glycerone phosphate + Glycolaldehyde (R12696, EC 4.1.2.-). Catalysed by ribulose 1-phosphate aldolase: LT974_09045.

Reaction sequence 13:
(1) Lycopene <=> Dihydroisopentenyldehydrorhodopin. Dimethylallyl diphosphate + Lycopene + H2O <=> Dihydroisopentenyldehydrorhodopin + Diphosphate (R12285, EC 2.5.1.150). Catalysed by lycopene elongase/hydratase (dihydrobisanhydrobacterioruberin-forming): LT974_11790.
(2) Dihydroisopentenyldehydrorhodopin <=> Isopentenyldehydrorhodopin. Dihydroisopentenyldehydrorhodopin + Acceptor <=> Isopentenyldehydrorhodopin + Reduced acceptor (R12708, EC 1.3.99.37). Catalysed by 1-hydroxy-2-isopentenylcarotenoid 3,4-desaturase: crtI (LT974_11795).
(3) Isopentenyldehydrorhodopin <=> Dihydrobisanhydrobacterioruberin. Dimethylallyl diphosphate + Isopentenyldehydrorhodopin + H2O <=> Dihydrobisanhydrobacterioruberin + Diphosphate (R12286, EC 2.5.1.150). Catalysed by lycopene elongase/hydratase (dihydrobisanhydrobacterioruberin-forming): LT974_11790.
(4) Dihydrobisanhydrobacterioruberin <=> Bisanhydrobacterioruberin. Dihydrobisanhydrobacterioruberin + Acceptor <=> Bisanhydrobacterioruberin + Reduced acceptor (R12709, EC 1.3.99.37). Catalysed by 1-hydroxy-2-isopentenylcarotenoid 3,4-desaturase: crtI.
(5) Bisanhydrobacterioruberin <=> Monoanhydrobacterioruberin. Monoanhydrobacterioruberin <=> Bisanhydrobacterioruberin + H2O (R12712, EC 4.2.1.161). Catalysed by bisanhydrobacterioruberin hydratase: LT974_11785.
(6) Monoanhydrobacterioruberin <=> Bacterioruberin. Bacterioruberin <=> Monoanhydrobacterioruberin + H2O (R12711, EC 4.2.1.161). Catalysed by bisanhydrobacterioruberin hydratase: LT974_11785.

Reaction sequence 14:
(1) UMP <=> UDP. ATP + UMP <=> ADP + UDP (R00158, EC 2.7.4.22). Catalysed by uridylate kinase: pyrH (LT974_13415).
(2) UDP <=> UTP. ATP + UDP <=> ADP + UTP (R00156, EC 2.7.4.6). Catalysed by nucleoside-diphosphate kinase: ndk (LT974_10885).
(3) UTP <=> CTP. ATP + UTP + Ammonia <=> ADP + Orthophosphate + CTP (R00571, EC 6.3.4.2). Catalysed by CTP synthase: LT974_12620. Alternatively: ATP + UTP + L-Glutamine + H2O <=> ADP + Orthophosphate + CTP + L-Glutamate (R00573, EC 6.3.4.2). Catalysed by CTP synthase: LT974_12620.
(4) CTP <=> CDP. ATP + CDP <=> ADP + CTP (R00570, EC 2.7.4.6). Catalysed by nucleoside-diphosphate kinase: ndk.

Reaction sequence 15:
(1) L-Glutamate <=> LysW-L-glutamate. L-Glutamate + alpha-Aminoadipate carrier protein LysW + ATP <=> LysW-L-glutamate + ADP + Orthophosphate (R10929, EC 6.3.2.60). Catalysed by glutamate---[amino group carrier protein] ligase: lysX (LT974_00080).
(2) LysW-L-glutamate <=> LysW-L-glutamyl 5-phosphate. LysW-L-glutamate + ATP <=> LysW-L-glutamyl 5-phosphate + ADP (R10930, EC 2.7.2.19). Catalysed by [amino group carrier protein]-L-2-aminoadipate/L-glutamate 6-kinase: LT974_00090.
(3) LysW-L-glutamyl 5-phosphate <=> LysW-L-glutamate 5-semialdehyde. LysW-L-glutamyl 5-phosphate + NADPH + H+ <=> LysW-L-glutamate 5-semialdehyde + NADP+ + Orthophosphate (R10931, EC 1.2.1.106). Catalysed by [amino group carrier protein]-6-phospho-L-2-aminoadipate/5-phospho-L-glutamate reductase: argC (LT974_00085).
(4) LysW-L-glutamate 5-semialdehyde <=> LysW-L-ornithine. LysW-L-glutamate 5-semialdehyde + L-Glutamate <=> LysW-L-ornithine + 2-Oxoglutarate (R10932, EC 2.6.1.-). Catalysed by [amino-group carrier protein]-gamma-(L-lysyl/L-ornithyl)-L-glutamate aminotransferase: LT974_00095.
(5) LysW-L-ornithine <=> L-Ornithine. LysW-L-ornithine + H2O <=> L-Ornithine + alpha-Aminoadipate carrier protein LysW (R10933, EC 3.5.1.132). Catalysed by [amino group carrier protein]-lysine/ornithine hydrolase: LT974_00100.

Reaction sequence 16:
(1) GTP <=> (8S)-3',8-Cyclo-7,8-dihydroguanosine 5'-triphosphate. GTP + S-Adenosyl-L-methionine + Reduced acceptor <=> (8S)-3',8-Cyclo-7,8-dihydroguanosine 5'-triphosphate + 5'-Deoxyadenosine + L-Methionine + Acceptor (R09394, EC 4.1.99.22). Catalysed by GTP 3',8-cyclase: moaA (LT974_11020).
(2) (8S)-3',8-Cyclo-7,8-dihydroguanosine 5'-triphosphate <=> Precursor Z. (8S)-3',8-Cyclo-7,8-dihydroguanosine 5'-triphosphate + H2O <=> Precursor Z + Diphosphate (R11372, EC 4.6.1.17). Catalysed by cyclic pyranopterin monophosphate synthase: moaC (LT974_09845).
(3) Precursor Z <=> Molybdopterin. Precursor Z + 2 Thiocarboxy-[sulfur-carrier protein] <=> Molybdopterin + 2 Sulfur-carrier protein (R09395, EC 2.8.1.12). Catalysed by molybdopterin synthase catalytic subunit: LT974_13405.
(4) Molybdopterin <=> Adenylated molybdopterin. ATP + Molybdopterin <=> Diphosphate + Adenylated molybdopterin (R09726, EC 2.7.7.75). Catalysed by molybdopterin adenylyltransferase: LT974_12585.
(5) Adenylated molybdopterin <=> Molybdoenzyme molybdenum cofactor. Adenylated molybdopterin + Molybdate <=> Molybdoenzyme molybdenum cofactor + AMP + H2O (R09735, EC 2.10.1.1). Catalysed by molybdopterin molybdotransferase: LT974_12255, LT974_12260.

Reaction sequence 17 (genes listed for only part of it):
(1) Glycine + NAD+ <=> ADP-5-ethyl-4-methylthiazole-2-carboxylate. NAD+ + Glycine + Hydrogen sulfide <=> Nicotinamide + ADP-5-ethyl-4-methylthiazole-2-carboxylate + 3 H2O (R12026, EC 2.4.2.59). Catalysed by sulfide-dependent adenosine diphosphate thiazole synthase: LT974_00705.
(2) ADP-5-ethyl-4-methylthiazole-2-carboxylate <=> 2-(2-Carboxy-4-methylthiazol-5-yl)ethyl phosphate. Reaction R10711. No gene is listed for this step.
(3) New starting compound: Aminoimidazole ribotide <=> 4-Amino-2-methyl-5-(phosphooxymethyl)pyrimidine. Aminoimidazole ribotide + S-Adenosyl-L-methionine <=> 4-Amino-2-methyl-5-(phosphooxymethyl)pyrimidine + 5'-Deoxyadenosine + L-Methionine + Formate + CO (R03472, EC 4.1.99.17). Catalysed by phosphomethylpyrimidine synthase: thiC (LT974_04595).
(4) 4-Amino-2-methyl-5-(phosphooxymethyl)pyrimidine <=> 4-Amino-5-hydroxymethyl-2-methylpyrimidine diphosphate. ATP + 4-Amino-2-methyl-5-(phosphooxymethyl)pyrimidine <=> ADP + 4-Amino-5-hydroxymethyl-2-methylpyrimidine diphosphate (R04509, EC 2.7.4.7). Catalysed by hydroxymethylpyrimidine kinase / phosphomethylpyrimidine kinase / thiamine-phosphate diphosphorylase: thiD (LT974_00710).
(5) 4-Amino-5-hydroxymethyl-2-methylpyrimidine diphosphate + 2-(2-Carboxy-4-methylthiazol-5-yl)ethyl phosphate <=> Thiamin monophosphate. 4-Amino-5-hydroxymethyl-2-methylpyrimidine diphosphate + 2-(2-Carboxy-4-methylthiazol-5-yl)ethyl phosphate <=> Thiamin monophosphate + Diphosphate + CO2 (R10712, EC 2.5.1.3). Catalysed by hydroxymethylpyrimidine kinase / phosphomethylpyrimidine kinase / thiamine-phosphate diphosphorylase: thiD.
(6) Thiamin monophosphate <=> Thiamin diphosphate. ATP + Thiamin monophosphate <=> ADP + Thiamin diphosphate (R00617, EC 2.7.4.16). Catalysed by thiamine-monophosphate kinase: thiL (LT974_13390).

Reaction sequence 18:
(1) IMP <=> N6-(1,2-Dicarboxyethyl)-AMP. GTP + IMP + L-Aspartate <=> GDP + Orthophosphate + N6-(1,2-Dicarboxyethyl)-AMP (R01135, EC 6.3.4.4). Catalysed by adenylosuccinate synthase: LT974_07180.
(2) N6-(1,2-Dicarboxyethyl)-AMP <=> AMP. N6-(1,2-Dicarboxyethyl)-AMP <=> Fumarate + AMP (R01083, EC 4.3.2.2). Catalysed by adenylosuccinate lyase: purB.
(3) AMP <=> ADP. ATP + AMP <=> 2 ADP (R00127, EC 2.7.4.3). Catalysed by adenylate kinase: LT974_12015; adenylate kinase: LT974_06050.
(4) ADP <=> ATP. ATP + NDP <=> ADP + Nucleoside triphosphate (R00331, EC 2.7.4.6). Catalysed by nucleoside-diphosphate kinase: ndk.

Reaction sequence 19 (genes listed for only part of it):
(1) L-Histidine <=> Urocanate. L-Histidine <=> Urocanate + Ammonia (R01168, EC 4.3.1.3). Catalysed by histidine ammonia-lyase: hutH (LT974_15940).
(2) Urocanate <=> 4-Imidazolone-5-propanoate. 4-Imidazolone-5-propanoate <=> Urocanate + H2O (R02914, EC 4.2.1.49). Catalysed by urocanate hydratase: hutU (LT974_15955).
(3) 4-Imidazolone-5-propanoate <=> N-Formimino-L-glutamate. 4-Imidazolone-5-propanoate + H2O <=> N-Formimino-L-glutamate (R02288, EC 3.5.2.7). Catalysed by imidazolonepropionase: hutI (LT974_15945).
(4) N-Formimino-L-glutamate <=> N-Formyl-L-glutamate. Reaction R02286. No gene is listed for this step.
(5) N-Formyl-L-glutamate <=> L-Glutamate. Reaction R00525. No gene is listed for this step.
* Alternative to steps 4-5: N-Formimino-L-glutamate <=> L-Glutamate. N-Formimino-L-glutamate + H2O <=> L-Glutamate + Formamide (R02285, EC 3.5.3.8). Catalysed by formiminoglutamase: hutG (LT974_15950).

The pathway described above: Metabolic pathways - Halobacterium noricense
KEGG pathway hno01100
Class: Pathway map
